Model Exported from COBRA Toolbox (sybirg/S12_gem): pyruvate fermentation to butanoate
Organism: an organism or community that the file does not name
3 reactions and 5 genes.

1. acetyl-CoA C-acetyltransferase;acetoacetyl-CoA thiolase;acetyl-CoA acetyltransferase;acetoacetyl-CoA beta-ketothiolase (ACETYL-COA-ACETYLTRANSFER-RXN)
   2 acetyl-CoA <-> acetoacetyl-CoA + CoA  (unknownCompartment1)
   Genes: RPPX_RS13870 or RPPX_RS18415 or RPPX_RS25450

2. (S)-3-hydroxybutyryl-CoA dehydrogenase;hydroxybutyryl-coA dehydrogenase;(S)-3-hydroxybutanoyl-CoA dehydrogeanse (RXN-11662)
   NAD+ + (S)-3-hydroxybutanoyl-CoA <-> acetoacetyl-CoA + NADH + H+  (unknownCompartment1)
   Genes: RPPX_RS25455

3. butyryl-CoA dehydrogenase;butanoyl-CoA dehydrogenase (BUTYRYL-COA-DEHYDROGENASE-RXN)
   butanoyl-CoA + ETF-Oxidized + H+ <-> crotonyl-CoA + ETF-Reduced  (unknownCompartment1)
   Genes: RPPX_RS25305
   Evidence: PMID 13130521, 13319294, 13130522, 7601336

Genes: RPPX_RS13870, RPPX_RS18415, RPPX_RS25450, RPPX_RS25305, RPPX_RS25455